bin26_SPAdes_re-assembly_contigs.fa_assembly.RAST.mdl (vicru93/Community-scale-metabolic-modelling-in-AD): Cofactor and Prosthetic Group Biosynthesis
Organism: an organism or community that the file does not name
7 reactions.
The model file names no subsystems; reactions are grouped by the subsystem or pathway that their identifiers have in BiGG, VMH, KEGG or MetaCyc, so a group may be only a fragment of its pathway.

reaction | equation | compartment | EC | gene rule | PMID
rxn09043_c0: 2-octaprenyl-6-methoxyphenol hydroxylase (anaerobic) | 2-Octaprenyl-6-methoxyphenol + 3 H2O + 2 ATP + NAD -> 2-Octaprenyl-6-methoxy-1,4-benzoquinol + NADH + 2 ADP + 2 Phosphate + 3 H+ | cytosol | - | - | -
rxn09180_c0: protoporphyrinogen oxidase (anaerobic) | ProtoporphyrinogenIX + 3 Fumarate -> 3 Succinate + Protoporphyrin | cytosol | 1.3.3.4 | - | -
rxn10094_c0: S-adenosylmethione:2-demethylmenaquinone methyltransferase | S-Adenosyl-L-methionine + 2-Demethylmenaquinone 8 -> S-Adenosyl-homocysteine + H+ + Menaquinone 8 | cytosol | - | - | -
rxn09041_c0: 2-Octaprenyl-3-methyl-6-methoxy-1,4-benzoquinol hydroxylase (anaerobic) | 2-Octaprenyl3-methyl-6-methoxy- 1,4-benzoquinol + 3 H2O + 2 ATP + NAD -> NADH + 2 ADP + 2 Phosphate + 3 H+ + 2-Octaprenyl-3-methyl-5-hydroxy-6-methoxy-1,4-benzoquinol | cytosol | - | - | -
rxn09045_c0: 2-Octaprenylphenol hydroxylase (anaerobic) | 2-Octaprenylphenol + 3 H2O + 2 ATP + NAD -> 2-Octaprenyl-6-hydroxyphenol + NADH + 2 ADP + 2 Phosphate + 3 H+ | cytosol | - | - | -
rxn00442_c0: alpha-ketoglutarate decarboxylase | 2-Oxoglutarate + TPP + H+ -> Succinatesemialdehyde-thiamindiphosphateanion + CO2 | cytosol | 4.1.1.71 | - | -
rxn03398_c0: 2-succinyl-6-hydroxy-2,4-cyclohexadiene 1-carboxylate synthase | Isochorismate + Succinatesemialdehyde-thiamindiphosphateanion -> Pyruvate + TPP + SHCHC | cytosol | - | - | -